Latilactobacillus_curvatus_ELA204096_testmultiplegenomes (TheMEMOLab/SalmonMicrobialGenomeAtlas_SMGA): Methane metabolism
Organism: Latilactobacillus curvatus
4 reactions and 3 genes.
The model file names no subsystems; reactions are grouped by the subsystem or pathway that their identifiers have in BiGG, VMH, KEGG or MetaCyc, so a group may be only a fragment of its pathway.

1. S hydroxymethylglutathione synthase (R_rxn04791), EC 4.4.1.22
   Reduced glutathione + Formaldehyde <=> Hydroxymethylglutathione  (cytosol)
   Genes: unknown gene

2. ATP D fructose 6 phosphate 1 phosphotransferase (R_rxn00545), EC 2.7.1.11
   ATP + D-Fructose 6-phosphate => ADP + H+ + D-Fructose 1,6-bisphosphate  (cytosol)
   Genes: Latilactobacillus_curvatus_ELA204096__testmultiplegenomes.RAST.CDS.197

3. D Fructose 1 6 bisphosphate 1 phosphohydrolase (R_rxn00549), EC 3.1.3.11
   H2O + D-Fructose 1,6-bisphosphate => Phosphate + D-Fructose 6-phosphate  (cytosol)
   Genes: Latilactobacillus_curvatus_ELA204096__testmultiplegenomes.RAST.CDS.737

4. D fructose 1 6 bisphosphate D glyceraldehyde 3 phosphate lyase glycerone phosphate forming (R_rxn00786), EC 4.1.2.13
   D-Fructose 1,6-bisphosphate <=> Dihydroxyacetone phosphate + Glyceraldehyde 3-phosphate  (cytosol)
   Genes: Latilactobacillus_curvatus_ELA204096__testmultiplegenomes.RAST.CDS.1588

Genes: Latilactobacillus_curvatus_ELA204096__testmultiplegenomes.RAST.CDS.197, Latilactobacillus_curvatus_ELA204096__testmultiplegenomes.RAST.CDS.737, Latilactobacillus_curvatus_ELA204096__testmultiplegenomes.RAST.CDS.1588